Alanine, aspartate and glutamate metabolism in Plasmodium falciparum 3D7
Subsystem of Plasmodium falciparum 3D7_GCF_000002765.6.seed (wupeng1998/PEAR), a genome-scale metabolic model of Plasmodium falciparum 3D7. It holds 10 reactions and 9 genes.
The model file names no subsystems; reactions are grouped by the subsystem or pathway that their identifiers have in BiGG, VMH, KEGG or MetaCyc, so a group may be only a fragment of its pathway.

1. Carbon-dioxide:ammonia ligase (ADP-forming,carbamate-phosphorylating), EC 6.3.4.16, 6.3.4.16-
   H2O + 2 ATP + CO2 + NH3 => 2 ADP + Phosphate + 3 H+ + Carbamoylphosphate  (cytosol)
   Genes: XP_001348273.1

2. L-Alanine:NAD+ oxidoreductase (deaminating), EC 1.4.1.1
   NADH + NH3 + Pyruvate + H+ => H2O + NAD + L-Alanine  (cytosol)

3. L-aspartate:L-glutamine amido-ligase (AMP-forming), EC 6.3.5.4
   H2O + ATP + L-Aspartate + L-Glutamine => PPi + AMP + L-Glutamate + 2 H+ + L-Asparagine  (cytosol)
   Genes: XP_001351168.1

4. L-glutamine:D-fructose-6-phosphate isomerase (deaminating), EC 2.6.1.16
   L-Glutamine + D-fructose-6-phosphate <=> L-Glutamate + D-Glucosamine phosphate  (cytosol)
   Genes: XP_001347529.1

5. L-Glutamate:ammonia ligase (ADP-forming), EC 6.3.1.2
   ATP + NH3 + L-Glutamate => ADP + Phosphate + L-Glutamine + H+  (cytosol)
   Genes: XP_002808947.1

6. L-Glutamine amidohydrolase, EC 3.5.1.2, 3.5.1.38, 6.3.5.4
   H2O + L-Glutamine => NH3 + L-Glutamate  (cytosol)
   Genes: XP_001349809.1 or XP_001352137.1

7. L-Glutamate:NADP+ oxidoreductase (deaminating), EC 1.4.1.3, 1.4.1.4
   H2O + NADP + L-Glutamate <=> NADPH + NH3 + 2-Oxoglutarate + H+  (cytosol)
   Genes: XP_001348337.1 or XP_001348460.1 or XP_001348508.1

8. L-Glutamate:NADP+ oxidoreductase (transaminating), EC 1.4.1.13
   NADP + 2 L-Glutamate <=> NADPH + 2-Oxoglutarate + L-Glutamine + H+  (cytosol)
   Genes: XP_001348508.1

9. (S)-1-pyrroline-5-carboxylate:NAD+ oxidoreductase, EC 1.5.1.12
   NADH + L-Glutamate + H+ => 2 H2O + NAD + 1-Pyrroline-5-carboxylate  (cytosol)

10. L-Aspartate:2-oxoglutarate aminotransferase, EC 2.6.1.1
   L-Glutamate + Oxaloacetate => 2-Oxoglutarate + L-Aspartate  (cytosol)